De Novo Triacylglycerol Biosynthesis TG(20:3(5Z,8Z,11Z)/18:3(9Z,12Z,15Z)/18:2(9Z,12Z)) (SMP0023312, PW024187)

Organism: Homo sapiens
Category: Metabolic

Reactions:
1. NADH + Dihydroxyacetone phosphate + Hydrogen Ion => NAD + Glycerol 3-phosphate; catalyst: Glycerol-3-phosphate dehydrogenase [NAD(+)], cytoplasmic (GPD1)
2. Meadoyl-CoA + Glycerol 3-phosphate => Coenzyme A + LPA(20:3(5Z,8Z,11Z)/0:0); catalyst: Glycerol-3-phosphate acyltransferase 1, mitochondrial (GPAM)
3. alpha-Linolenoyl-CoA + LPA(20:3(5Z,8Z,11Z)/0:0) => Coenzyme A + PA(20:3(5Z,8Z,11Z)/18:3(9Z,12Z,15Z)); catalyst: 1-acyl-sn-glycerol-3-phosphate acyltransferase alpha (AGPAT1)
4. Water + PA(20:3(5Z,8Z,11Z)/18:3(9Z,12Z,15Z)) => Phosphate + DG(20:3(5Z,8Z,11Z)/18:3(9Z,12Z,15Z)/0:0); catalyst: Phosphatidate phosphatase LPIN1 (LPIN1)
5. Linoleoyl-CoA + DG(20:3(5Z,8Z,11Z)/18:3(9Z,12Z,15Z)/0:0) => Coenzyme A + TG(20:3(5Z,8Z,11Z)/18:3(9Z,12Z,15Z)/18:2(9Z,12Z)); catalyst: Diacylglycerol O-acyltransferase 1 (DGAT1)

Linked pathways:
Glycolysis via Dihydroxyacetone phosphate

Proteins:
Glycerol-3-phosphate acyltransferase 1, mitochondrial (GPAM, Q9HCL2); Glycerol-3-phosphate dehydrogenase [NAD(+)], cytoplasmic (GPD1, P21695); 1-acyl-sn-glycerol-3-phosphate acyltransferase alpha (AGPAT1, Q99943); Diacylglycerol O-acyltransferase 1 (DGAT1, O75907); Phosphatidate phosphatase LPIN1 (LPIN1, Q14693)

Metabolites:
Coenzyme A; DG(20:3(5Z,8Z,11Z)/18:3(9Z,12Z,15Z)/0:0); Dihydroxyacetone phosphate; Glycerol 3-phosphate; Hydrogen Ion; LPA(20:3(5Z,8Z,11Z)/0:0); Linoleoyl-CoA; Meadoyl-CoA; NAD; NADH; PA(20:3(5Z,8Z,11Z)/18:3(9Z,12Z,15Z)); Phosphate; TG(20:3(5Z,8Z,11Z)/18:3(9Z,12Z,15Z)/18:2(9Z,12Z)); Water; alpha-Linolenoyl-CoA

Description:
A triglyceride (TG, triacylglycerol, TAG, or triacylglyceride) is an ester derived from glycerol and three fatty acids. Triglycerides are the main constituents of body fat in humans and other animals, as well as vegetable fat. They are also present in the blood to enable the bidirectional transference of adipose fat and blood glucose from the liver, and are a major component of human skin oils. (Wikipedia) De novo biosynthesis of triglycerides is also known as the phosphatidic acid pathway, and it is mainly associated with the liver and adipose tissue. All membrane-localized enzymes are coloured dark green in the image. First, dihydroxyacetone phosphate (or glycerone phosphate) from glycolysis is used by the cytosolic enzyme glycerol-3-phosphate dehydrogenase [NAD(+)] to synthesize sn-glycerol 3-phosphate. Second, the mitochondrial outer membrane enzyme glycerol-3-phosphate acyltransferase esterifies an acyl-group to the sn-1 position of sn-glycerol 3-phosphate to form 1-acyl-sn-glycerol 3-phosphate (lysophosphatidic acid or LPA). The next three steps are localized to the endoplasmic reticulum membrane. The enzyme 1-acyl-sn-glycerol-3-phosphate acyltransferase converts LPA into phosphatidic acid (1,2-diacyl-sn-glycerol 3-phosphate) by esterifying an acyl-group to the sn-2 position of the glycerol backbone. Next, magnesium-dependent phosphatidate phosphatase catalyzes the conversion of phosphatidic acid into diacylglycerol. Last, the enzyme diacylglycerol O-acyltransferase synthesizes triacylglycerol from diacylglycerol and a fatty acyl-CoA.

References:
PMID 18238778, PMID 21873652, PMID 16214399, PMID 8944226, PMID 24549054, PMID 7772607, PMID 14702039, PMID 17974005